One subsystem of iABA974 (AzizBenA/iABA974_SoF1_GEM), a genome-scale metabolic model of an organism or community that the file does not name: 3 reactions and 2 genes.
The model file names no subsystems; reactions are grouped by the subsystem or pathway that their identifiers have in BiGG, VMH, KEGG or MetaCyc, so a group may be only a fragment of its pathway.

- H2O + (S)-Methylmalonate semialdehyde + Nicotinamide adenine dinucleotide <=> 2 H+ + Methylmalonate + Nicotinamide adenine dinucleotide - reduced in the cytosol. ALDH_1, no gene assigned.
- Glutaryl-CoA mitochondria + H+ + Flavin adenine dinucleotide oxidized <=> Crotonoyl-CoA + CO2 + Flavin adenine dinucleotide reduced in the cytosol. GCDH, encoded by AAFOLC_16325.
- 2 Oxoadipate + Lipoamide + H+ => S-Glutaryldihydrolipoamide + CO2 in the cytosol. OGDE1, encoded by AAFOLC_06715.

Subsystem: Lysine degradation